One subsystem of . (ModelSEED/MicrobiomeNotebooks), a genome-scale metabolic model of an organism or community that the file does not name: 3 reactions and 3 genes.
The model file names no subsystems; reactions are grouped by the subsystem or pathway that their identifiers have in BiGG, VMH, KEGG or MetaCyc, so a group may be only a fragment of its pathway.

1. UDP-N-acetylmuramate:L-alanine ligase (ADP-forming), EC 6.3.2.8
   ATP + L-Alanine + UDP-MurNAc -> ADP + Phosphate + H+ + UDP-N-acetylmuramoyl-L-alanine  (cytosol)
   Genes: OLPOLE_17065

2. UDP-N-acetylmuramoyl-L-alanine:D-glutamate ligase(ADP-forming), EC 6.3.2.9
   ATP + D-Glutamate + UDP-N-acetylmuramoyl-L-alanine -> ADP + Phosphate + H+ + UDP-N-acetylmuramoyl-L-alanyl-D-glutamate  (cytosol)
   Genes: OLPOLE_06215

3. glutamate racemase, EC 5.1.1.3
   L-Glutamate <-> D-Glutamate  (cytosol)
   Genes: OLPOLE_20470

Subsystem: D-Glutamine and D-glutamate metabolism